One subsystem of B_longum_NCC2705 (cumbof/muODE), a genome-scale metabolic model of an organism or community that the file does not name: 20 reactions and 8 genes.

reaction | equation | compartment | EC | gene rule | PMID
Succinyl-CoA:L-homoserine O-succinyltransferase | Succinyl-CoA + L-Homoserine => CoA + O-Succinyl-L-homoserine | cytosol | 2.3.1.46 | NC_004307_2_1087 | -
O-Succinyl-L-homoserine succinate-lyase (adding cysteine) | H+ + Succinate + Cystathionine <=> L-Cysteine + O-Succinyl-L-homoserine | cytosol | 2.5.1.48 | NC_004307_2_1582 or NC_004307_2_625 or NC_004307_2_79 or NC_004307_2_851 | -
L-Cysteine hydrogen-sulfide-lyase (deaminating; pyruvate-forming) | H2O + L-Cysteine => Pyruvate + H+ + NH3 + H2S | cytosol | 4.4.1.13 | NC_004307_2_1524 or NC_004307_2_1582 or NC_004307_2_1794 or NC_004307_2_625 or NC_004307_2_79 or NC_004307_2_851 | -
L-Cystine L-Cysteine-lyase (deaminating) | H2O + L-Cystine <=> Pyruvate + NH3 + Thiocysteine | cytosol | 4.4.1.13 | NC_004307_2_1524 or NC_004307_2_1582 or NC_004307_2_1794 or NC_004307_2_625 or NC_004307_2_79 or NC_004307_2_851 | -
O4-succinyl-L-homoserine:hydrogen sulfide S-(3-amino-3-carboxypropyl)transferase | H2S + O-Succinyl-L-homoserine <=> Homocysteine + Succinate | cytosol | 2.5.1.48 | NC_004307_2_1582 or NC_004307_2_625 or NC_004307_2_79 or NC_004307_2_851 | -
O4-succinyl-L-homoserine:L-selenocysteine Se-(3-amino-3-carboxypropyl)transferase | Selenocysteine + O-Succinylhomoserine <=> H+ + Succinate + Selenocystathionine | cytosol | 2.5.1.48 | NC_004307_2_1582 or NC_004307_2_625 or NC_004307_2_79 or NC_004307_2_851 | -
O-Succinyl-L-homoserine succinate-lyase (adding cysteine) | L-Cysteine + O-Succinyl-L-homoserine <=> H+ + Succinate + (2R)-2-azaniumyl-4-{[(2R)-2-azaniumyl-2-carboxylatoethyl]sulfanyl}butanoate | cytosol | 2.5.1.48 | NC_004307_2_1582 or NC_004307_2_625 or NC_004307_2_79 or NC_004307_2_851 | -
L-cystathionine L-homocysteine-lyase (deaminating; pyruvate-forming) | H2O + (2R)-2-azaniumyl-4-{[(2R)-2-azaniumyl-2-carboxylatoethyl]sulfanyl}butanoate => Pyruvate + NH3 + Homocysteine | cytosol | 4.4.1.13 | NC_004307_2_1524 or NC_004307_2_1582 or NC_004307_2_1794 or NC_004307_2_625 or NC_004307_2_79 or NC_004307_2_851 | -
5-Methyltetrahydrofolate:L-homocysteine S-methyltransferase | Homocysteine + 5-Methyltetrahydrofolate => L-Methionine + Tetrahydrofolate | cytosol | 2.1.1.13 | - | -
5-Methyltetrahydropteroyltri-L-glutamate:L-homocysteine S-methyltransferase | Homocysteine + 5-Methyltetrahydropteroyltri-L-glutamate => L-Methionine + Tetrahydropteroyltri-L-glutamate | cytosol | 2.1.1.14 | NC_004307_2_487 | -
5-methyltetrahydropteroyltri-L-glutamate:L-selenohomocysteine Se-methyltransferase | 5-Methyltetrahydropteroyltri-L-glutamate + Selenohomocysteine <=> Tetrahydropteroyltri-L-glutamate + Selenomethionine | cytosol | 2.1.1.14 | NC_004307_2_487 | -
Selenocystathionine L-homocysteine-lyase (deaminating) | H2O + Selenocystathionine => Pyruvate + NH3 + Selenohomocysteine | cytosol | 4.4.1.13 | NC_004307_2_1524 or NC_004307_2_1582 or NC_004307_2_1794 or NC_004307_2_625 or NC_004307_2_79 or NC_004307_2_851 | -
O-Acetylhomoserine succinate-lyase (adding cysteine) | Selenocysteine + O-Acetylhomoserine <=> H+ + Acetate + Selenocystathionine | cytosol | 2.5.1.48 | NC_004307_2_1582 or NC_004307_2_625 or NC_004307_2_79 or NC_004307_2_851 | -
O-Acetyl-L-homoserine succinate-lyase (adding cysteine) | O-Acetyl-L-homoserine + L-Cysteine <=> H+ + Acetate + Cystathionine | cytosol | 2.5.1.48 | NC_004307_2_1582 or NC_004307_2_625 or NC_004307_2_79 or NC_004307_2_851 | -
Cystathionine L-homocysteine-lyase (deaminating) | H2O + Cystathionine => Pyruvate + NH3 + Homocysteine | cytosol | 4.4.1.13 | NC_004307_2_1524 or NC_004307_2_1582 or NC_004307_2_1794 or NC_004307_2_625 or NC_004307_2_79 or NC_004307_2_851 | -
O-phosphorylhomoserine:selenocysteine Se-(3-amino-3-carboxypropyl)transferase | Selenocysteine + O-Phosphorylhomoserine <=> H+ + Phosphate + Selenocystathionine | cytosol | 2.5.1.48 | NC_004307_2_1582 or NC_004307_2_625 or NC_004307_2_79 or NC_004307_2_851 | -
O-succinylhomoserine lyase (methanethiol) | MTTL + O-Succinyl-L-homoserine => H+ + L-Methionine + Succinate | cytosol | 2.5.1.48 | NC_004307_2_1582 or NC_004307_2_625 or NC_004307_2_79 or NC_004307_2_851 | -
S-Alkyl-L-cysteine alkylthiol-lyase (deaminating) | H+ + H2O + S-Alkyl-L-cysteine => Pyruvate + NH3 + Alkyl thiol | cytosol | 4.4.1.13 | NC_004307_2_1524 or NC_004307_2_1582 or NC_004307_2_1794 or NC_004307_2_625 or NC_004307_2_79 or NC_004307_2_851 | -
RS-CH2-CH(NH3+)COO- thiol-lyase (deaminating) | H+ + H2O + S-Aryl-L-cysteine => Pyruvate + NH3 + RSH | cytosol | 4.4.1.13 | NC_004307_2_1524 or NC_004307_2_1582 or NC_004307_2_1794 or NC_004307_2_625 or NC_004307_2_79 or NC_004307_2_851 | -
O-phosphorylhomoserine:selenocysteine Se-(3-amino-3-carboxypropyl)transferase | O-Phospho-L-homoserine + Selenocysteine => Phosphate + Selenocystathionine | cytosol | 2.5.1.48 | NC_004307_2_1582 or NC_004307_2_625 or NC_004307_2_79 or NC_004307_2_851 | -

Subsystem: L-methionine biosynthesis I